One subsystem of Path2Models BMID000000140382, a genome-scale metabolic model of Leptospira biflexa serovar Patoc (strain Patoc 1 / ATCC 23582 / Paris): 8 reactions and 13 genes.
The model assigns no subsystems; reactions are grouped by the KEGG pathway of their KEGG reaction, so a group may be only a fragment of its pathway. Arrows are two-way because the pipeline did not curate directions.

reaction | equation | compartment | EC | gene rule | PMID
R07765 | H(+) + NADH(2-) + (2E)-Octadecenoyl-[acp] <-> Octadecanoyl-[acyl-carrier protein] + NAD(+) | intracellular | 1.3.1.93 | LEPBI_I1195 | -
Acyl-[acyl-carrier-protein],hydrogen-donor:oxygen oxidoreductase | Oleoyl-[acyl-carrier protein] + 2 H2O + an oxidized electron acceptor <-> Octadecanoyl-[acyl-carrier protein] + AH2 + dioxygen | intracellular | 1.14.19.2 | LEPBI_I0188 or LEPBI_I2902 | -
steroyl-CoA,hydrogen-donor:oxygen oxidoreductase | 2 H(+) + 2 ferrocytochrome b5 + stearoyl-CoA(4-) + dioxygen <-> 2 ferricytochrome b5 + 2 H2O + oleoyl-CoA(4-) | intracellular | 1.14.19.1 | LEPBI_I0188 or LEPBI_I2902 | -
Oleoyl-CoA hydrolase | H2O + oleoyl-CoA(4-) <-> H(+) + CoA + oleate | intracellular | 3.1.2.-, 3.1.2.2, 3.1.2.20 | LEPBI_I0966 | -
R07763 | H(+) + 3-Oxostearoyl-[acp] + NADPH <-> 3-Hydroxyoctadecanoyl-[acp] + NADP(+) | intracellular | 1.1.1.100 | LEPBI_I0016 or LEPBI_I0050 or LEPBI_I1980 or LEPBI_I2590 or LEPBI_II0198 | -
R07759 | H(+) + 3-oxooctadecanoyl-CoA(4-) + NADPH <-> 3-hydroxyoctadecanoyl-CoA(4-) + NADP(+) | intracellular | 1.1.1.-, 1.1.1.211, 1.1.1.330 | LEPBI_I0016 or LEPBI_I0050 or LEPBI_I1980 or LEPBI_I2590 or LEPBI_II0198 | -
Stearoyl-CoA hydrolase | H2O + stearoyl-CoA(4-) <-> H(+) + CoA + stearate | intracellular | 3.1.2.2, 3.1.2.20 | LEPBI_I0966 | -
Palmitoyl-CoA hydrolase | H2O + palmitoyl-CoA <-> H(+) + palmitate + CoA | intracellular | 3.1.2.2, 3.1.2.22 | LEPBI_I0966 or LEPBI_I0107 or LEPBI_I0337 or LEPBI_I1640 or LEPBI_I1879 | -

Subsystem: Biosynthesis of unsaturated fatty acids